Fatty Acid Degradation in an organism or community that the file does not name
Subsystem of Rhodoluna (celawson87/reverseEcology), a genome-scale metabolic model of an organism or community that the file does not name. It holds 4 reactions and 3 genes.
The model file names no subsystems; reactions are grouped by the subsystem or pathway that their identifiers have in BiGG, VMH, KEGG or MetaCyc, so a group may be only a fragment of its pathway.

1. (S)-3-Hydroxybutanoyl-CoA 3-epimerase (rxn02345_c), EC 5.1.2.3
   (S)-3-Hydroxybutyryl-CoA <=> (R)-3-Hydroxybutanoyl-CoA  (cytosol)
   Genes: Rhodoluna_CDS_2659

2. (S)-3-Hydroxybutanoyl-CoA:NAD+ oxidoreductase (rxn01451_c), EC 1.1.1.211, 1.1.1.35
   NAD + (S)-3-Hydroxybutyryl-CoA <=> NADH + H+ + Acetoacetyl-CoA  (cytosol)
   Genes: unknown gene and Rhodoluna_CDS_2659

3. Acetyl-CoA:acetyl-CoA C-acetyltransferase (rxn00178_c), EC 2.3.1.9
   2 Acetyl-CoA <=> CoA + Acetoacetyl-CoA  (cytosol)
   Genes: Rhodoluna_CDS_2660

4. (S)-3-Hydroxybutanoyl-CoA hydro-lyase (rxn02167_c), EC 4.2.1.-, 4.2.1.17, 4.2.1.55
   (S)-3-Hydroxybutyryl-CoA <=> H2O + Crotonyl-CoA  (cytosol)
   Genes: Rhodoluna_CDS_2659 or Rhodoluna_CDS_2662

Genes: Rhodoluna_CDS_2659, Rhodoluna_CDS_2662, Rhodoluna_CDS_2660